TRANSPORT, GOLGI APPARATUS in an organism or community that the file does not name
Subsystem of reduced_model_S19 (LewisLabUCSD/iCHO3K), a genome-scale metabolic model of an organism or community that the file does not name. It holds 44 reactions and 41 genes.

reaction | equation | compartment | EC | gene rule | PMID
ACGAGBSIDEtg: acgagbside hs intracellular transport | alpha galnac globoside [cytosol] <-> alpha galnac globoside [Golgi apparatus] | several | - | - | -
ACGAMtg: N-acetyl-glucosamine golgi transport | n-acetyl-d-glucosamine [Golgi apparatus] <-> n-acetyl-d-glucosamine [cytosol] | several | - | Abcc1 | -
ACtg: acetate transport, Golgi apparatus | acetate [cytosol] <-> acetate [Golgi apparatus] | several | - | Slc16a13 | -
CDPRBTLtg: CDP-ribitol transport | cdp-ribitol [cytosol] -> cdp-ribitol [Golgi apparatus] | several | - | Slc38a2 or Slc7a2 or Slc6a14 or Slc7a1 or Slc38a1 or Slc38a4 or Slc7a3 or (Slc6a19 and Cltrn) or (Slc6a19 and Ace2) | -
CDPtg: CDP intracellular transport | cdp c9h12n3o11p2 [cytosol] <-> CDP [Golgi apparatus] | several | - | Slc38a5 or Slc38a3 | -
CERT1gt: ceramide transport protein | n-acylsphingosine [cytosol] <-> n-acylsphingosine [Golgi apparatus] | several | - | Cert1 | -
CERT2gt: ceramide transport protein | d-glucosyl-n-acylsphingosine [cytosol] <-> d-glucosyl-n-acylsphingosine [Golgi apparatus] | several | - | Cert1 | -
CMPACNAtg: CMP-Sia Golgi transport via CMP antiport | cmp c9h12n3o8p [Golgi apparatus] + cmp-n-acetylneuraminate [cytosol] <-> cmp-n-acetylneuraminate [Golgi apparatus] + cmp c9h12n3o8p [cytosol] | several | - | Slc35a1 | -
CO2tg: CO2 Golgi transport | co2 [cytosol] <-> co2 [Golgi apparatus] | several | - | - | -
COAtg: CoA transport in Golgi via diffusion | CoA [cytosol] <-> CoA [Golgi apparatus] | several | - | - | -
DIGALSGALSIDEtg: digalsgalside hs intracellular transport | digalactosylceramidesulfate [cytosol] <-> digalactosylceramidesulfate [Golgi apparatus] | several | - | - | -
DIGALSIDEtg: digalside hs intracellular transport | digalactosylceramide [cytosol] <-> digalactosylceramide [Golgi apparatus] | several | - | - | -
FUCFUCFUCGALACGLC13GALACGLCGAL14ACGLCGALGLUSIDEtg: blood group intracellular transport | (gal)4 (glc)1 (glcnac)3 (lfuc)3 (cer)1 (13 - 14) [Golgi apparatus] <-> (gal)4 (glc)1 (glcnac)3 (lfuc)3 (cer)1 (13 - 14) [cytosol] | several | - | - | -
GALACGLCGALGBSIDEtg: galacglcgalgbside hs intracellular transport | gal-glcnac-gal globoside [cytosol] <-> gal-glcnac-gal globoside [Golgi apparatus] | several | - | - | -
GDPFUCtg: GDPFuc Golgi transport via GMP antiport | gdp-l-fucose [cytosol] + gmp c10h12n5o8p [Golgi apparatus] <-> gdp-l-fucose [Golgi apparatus] + gmp c10h12n5o8p [cytosol] | several | - | Slc35c1 | -
GDPtg: GDP cytosol - golgi transport | gdp c10h12n5o11p2 [cytosol] <-> gdp c10h12n5o11p2 [Golgi apparatus] | several | - | - | -
GLCtg: glucose transport, Golgi apparatus | d-glucose [cytosol] <-> d-glucose [Golgi apparatus] | several | - | Slc2a1 or Slc50a1 | -
H2Otg: H2O transport, Golgi apparatus | h2o [cytosol] <-> h2o [Golgi apparatus] | several | - | - | -
HMR_6578 | atp c10h12n5o13p3 [Golgi apparatus] <-> atp c10h12n5o13p3 [cytosol] | several | - | Arcn1 or Cope or Copa or Copb1 or Copg2 or Copg1 or Copb2 | -
HMR_7743 | H+ [cytosol] + gdp c10h12n5o11p2 [cytosol] <-> H+ [Golgi apparatus] + gdp c10h12n5o11p2 [Golgi apparatus] | several | - | Kpna6 or Xpo7 or Xpo6 | -
NAt3_1g: sodium proton antiporter (H:NA is 1:1) | H+ [Golgi apparatus] + sodium [cytosol] <-> H+ [cytosol] + sodium [Golgi apparatus] | several | - | Slc9a7 or Slc9a8 | -
OAGD3tg: oagd3 hs intracellular transport | 9-o-acetylated gd3 [cytosol] <-> 9-o-acetylated gd3 [Golgi apparatus] | several | - | - | -
OAGT3tg: oagt3 hs intracellular transport | 9-o-acetylated gt3 [cytosol] <-> 9-o-acetylated gt3 [Golgi apparatus] | several | - | - | -
PAPStg: 3'-Phosphoadenylyl sufate Golgi transport | 3'-phosphoadenosine 5'-phosphosulfate; (2r,3s,4r,5r)-5-(6-amino-9h-purin-9-yl)-4-hydroxy-2-({[(sulfonatooxy)phosphinato]oxy}methyl)oxolan-3-yl phosphate [cytosol] <-> 3'-phosphoadenosine 5'-phosphosulfate; (2r,3s,4r,5r)-5-(6-amino-9h-purin-9-yl)-4-hydroxy-2-({[(sulfonatooxy)phosphinato]oxy}methyl)oxolan-3-yl phosphate [Golgi apparatus] | several | - | Slc35b2 | -
PAPtg: adenosine 3',5'-bisphosphate Golgi transport | adenosine 3',5'-bismonophosphate [Golgi apparatus] -> adenosine 3',5'-bismonophosphate [cytosol] | several | - | - | -
PCHOL_HStg: phosphatidylcholine scramblase | phosphatidylcholine [cytosol] <-> phosphatidylcholine [Golgi apparatus] | several | - | - | -
PItg: phosphate transport, Golgi apparatus | phosphate [Golgi apparatus] -> phosphate [cytosol] | several | - | - | -
SPHMYLNtg: sphingomyelin intracellular transport | sphingomyelin betaine [cytosol] <-> sphingomyelin betaine [Golgi apparatus] | several | - | - | -
SameRxns108 | 1-phosphatidyl-1d-myo-inositol(1-) [Golgi apparatus] <-> 1-phosphatidyl-1d-myo-inositol(1-) [cytosol] | several | - | - | -
SameRxns109 | phosphatidylinositol 4,5-bisphosphate [Golgi apparatus] <-> phosphatidylinositol 4,5-bisphosphate [cytosol] | several | - | - | -
SameRxns148 | trihexosyl ceramide [cytosol] <-> trihexosyl ceramide [Golgi apparatus] | several | - | - | -
SameRxns150 | gt3 [cytosol] <-> gt3 [Golgi apparatus] | several | - | - | -
SameRxns165 | atp c10h12n5o13p3 [Golgi apparatus] <-> atp c10h12n5o13p3 [extracellular space] | several | - | - | -
Ser_Thrtg: Ser/Thr transport (from golgi to lysosome) | protein-linked serine or threonine residue (o-glycosylation site) [Golgi apparatus] <-> protein-linked serine or threonine residue (o-glycosylation site) [lysosome] | several | - | - | -
XSERtg: Xyl-L-Ser (protein) transport from endoplasmic reticulum to Golgi apparatus | xyl-l-ser (protein) [endoplasmic reticulum] -> xyl-l-ser (protein) [Golgi apparatus] | several | - | - | -
DAG_HStg: Diacylglycerol Golgi Export | Diacylglycerol [Golgi apparatus] -> Diacylglycerol [cytosol] | several | - | - | -
CHSTEROLtg: cholesterol efflux (ATP depedent), golgi | atp c10h12n5o13p3 [cytosol] + h2o [cytosol] + chsterol c [Golgi apparatus] -> H+ [cytosol] + phosphate [cytosol] + adp c10h12n5o10p2 [cytosol] + chsterol c [cytosol] | several | - | Abca1 | -
HMR_1916: HMR 1916 | chsterol c [cytosol] <-> chsterol c [Golgi apparatus] | several | - | Npc1 or Npc2 | -
MG2t4g: magnesium efflux, sodium dependent, golgi | sodium [cytosol] + magnesium [Golgi apparatus] -> magnesium [cytosol] + sodium [Golgi apparatus] | several | - | LOC100771510 | -
MG2tg: magnesium transport (uniport), golgi | magnesium [cytosol] -> magnesium [Golgi apparatus] | several | - | Mmgt1 | -
UDPGALtg: UDP-Gal Golgi transport via CMP antiport | udpgalactose [cytosol] + ump c9h11n2o9p [Golgi apparatus] <-> ump c9h11n2o9p [cytosol] + udpgalactose [Golgi apparatus] | several | - | Slc35a2 | -
UDPGLCAtg: UDPGlcA Golgi transport via UMP antiport | ump c9h11n2o9p [cytosol] + udp-d-glucuronate [Golgi apparatus] <-> udp-d-glucuronate [cytosol] + ump c9h11n2o9p [Golgi apparatus] | several | - | - | -
UGALNACtg: UDP-GalNAc Golgi transport via CMP antiport | udp-n-acetyl-d-galactosamine [cytosol] + ump c9h11n2o9p [Golgi apparatus] <-> ump c9h11n2o9p [cytosol] + udp-n-acetyl-d-galactosamine [Golgi apparatus] | several | - | Slc35a2 | -
UGLCNACtg: UDP-GlcNAc Golgi transport via CMP antiport | udp-n-acetyl-d-glucosamine [cytosol] + ump c9h11n2o9p [Golgi apparatus] <-> ump c9h11n2o9p [cytosol] + udp-n-acetyl-d-glucosamine [Golgi apparatus] | several | - | Slc35a3 or Slc35b4 or Slc35d2 | -

Genes: Abcc1, Slc16a13, Slc38a2, Slc7a2, Slc6a14, Slc7a1, Slc38a1, Slc38a4, Slc7a3, Slc6a19, Cltrn, Ace2, Slc38a5, Slc38a3, Cert1, Abca1, Slc35a1, Slc35c1, Slc2a1, Slc50a1, Npc1, Npc2, Arcn1, Cope, Copa, Copb1, Copg2, Copg1, Copb2, Kpna6, Xpo7, Xpo6, LOC100771510, Mmgt1, Slc9a7, Slc9a8, Slc35b2, Slc35a2, Slc35a3, Slc35b4, Slc35d2